blankName (saracardoso/Metabolic_Models): Omega-6 fatty acid metabolism
Organism: Homo sapiens
39 reactions and 38 genes.

1. MAR02368, EC 1.14.19.3
   H+ + linoleoyl-CoA + NADPH + O2 → gamma-linolenoyl-CoA + 2 H2O + NADP+  (cytosol)
   Genes: FADS2 or FADS1 or FADS3 Closed in the default model.

2. MAR02371, EC 2.3.1.199
   gamma-linolenoyl-CoA + H+ + malonyl-CoA → 3-oxo-dihomo-gamma-linolenoyl-CoA + CO2 + CoA  (cytosol)
   Genes: ELOVL5 or ELOVL1 or ELOVL4 or ELOVL3 or ELOVL7 or ELOVL6 or ELOVL2
   Evidence: PMID 10970790, 10970790

3. MAR02374
   3-oxo-dihomo-gamma-linolenoyl-CoA + H+ + NADPH → 3(S)-hydroxy-dihomo-gamma-linolenoyl-CoA + NADP+  (cytosol)

4. MAR02376
   3(S)-hydroxy-dihomo-gamma-linolenoyl-CoA → H2O + trans-2-cis,cis,cis-8,11,14-eicosatetraenoyl-CoA  (cytosol)

5. MAR02378, EC 1.3.1.93
   H+ + NADPH + trans-2-cis,cis,cis-8,11,14-eicosatetraenoyl-CoA → dihomo-gamma-linolenoyl-CoA + NADP+  (cytosol)
   Genes: TECR or TECRL
   Evidence: PMID 10970790, 10970790

6. MAR02380, EC 1.14.19.-
   dihomo-gamma-linolenoyl-CoA + H+ + NADPH + O2 → arachidonyl-CoA + 2 H2O + NADP+  (cytosol)
   Genes: FADS2 or FADS1 or FADS3 Closed in the default model.

7. MAR02383, EC 2.3.1.199
   arachidonyl-CoA + H+ + malonyl-CoA → 3-oxo-docosa-7,10,13,16-all-cis-tetraenoyl-CoA + CO2 + CoA  (cytosol)
   Genes: ELOVL5 or ELOVL1 or ELOVL4 or ELOVL3 or ELOVL7 or ELOVL6 or ELOVL2
   Evidence: PMID 10970790, 10970790

8. MAR02387, EC 1.1.1.330
   3-oxo-docosa-7,10,13,16-all-cis-tetraenoyl-CoA + H+ + NADPH → 3(S)-hydroxy-docosa-7,10,13,16-all-cis-tetraenoyl-CoA + NADP+  (cytosol)
   Genes: HSD17B12
   Evidence: PMID 10970790, 10970790

9. MAR02389, EC 4.2.1.134
   3(S)-hydroxy-docosa-7,10,13,16-all-cis-tetraenoyl-CoA → (2E,7Z,10Z,13Z,16Z)-docosapentaenoyl-CoA + H2O  (cytosol)
   Genes: HACD3 or HIGD2A or HACD1 or HACD4 or HACD2
   Evidence: PMID 10970790, 10970790

10. MAR02391
   (2E,7Z,10Z,13Z,16Z)-docosapentaenoyl-CoA + H+ + NADPH → (7Z,10Z,13Z,16Z)-docosatetraenoyl-CoA + NADP+  (cytosol)

11. MAR02393
   (7Z,10Z,13Z,16Z)-docosatetraenoyl-CoA + H+ + NADPH + O2 → (4Z,7Z,10Z,13Z,16Z)-docosapentaenoyl-CoA + 2 H2O + NADP+  (cytosol)

12. MAR02395, EC 2.3.1.199
   (7Z,10Z,13Z,16Z)-docosatetraenoyl-CoA + H+ + malonyl-CoA → 3-oxo-tetracosa-9,12,15,18-all-cis-tetraenoyl-CoA + CO2 + CoA  (cytosol)
   Genes: ELOVL5 or ELOVL1 or ELOVL4 or ELOVL3 or ELOVL7 or ELOVL6 or ELOVL2

13. MAR02397, EC 1.1.1.330
   3-oxo-tetracosa-9,12,15,18-all-cis-tetraenoyl-CoA + H+ + NADPH → 3(S)-hydroxy-tetracosa-12,15,18,21-all-cis-tetraenoyl-CoA + NADP+  (cytosol)
   Genes: HSD17B12
   Evidence: PMID 10970790, 10970790

14. MAR02399, EC 4.2.1.134
   3(S)-hydroxy-tetracosa-12,15,18,21-all-cis-tetraenoyl-CoA → 2-trans-9,12,15,18-all-cis-tetracosapentaenoyl-CoA + H2O  (cytosol)
   Genes: HACD3 or HIGD2A or HACD1 or HACD4 or HACD2
   Evidence: PMID 10970790, 10970790

15. MAR02401, EC 1.3.1.93
   2-trans-9,12,15,18-all-cis-tetracosapentaenoyl-CoA + H+ + NADPH → (9Z,12Z,15Z,18Z)-tetracosatetraenoyl-CoA + NADP+  (cytosol)
   Genes: TECR or TECRL
   Evidence: PMID 10970790, 10970790

16. MAR02403
   (9Z,12Z,15Z,18Z)-tetracosatetraenoyl-CoA + H+ + NADPH + O2 → (6Z,9Z,12Z,15Z,18Z)-tetracosapentaenoyl-CoA + 2 H2O + NADP+  (cytosol) Closed in the default model.

17. MAR02415, EC 2.3.1.199
   dihomo-gamma-linolenoyl-CoA + H+ + malonyl-CoA → 3-oxo-docosa-cis,cis,cis-10,13,16-trienoyl-CoA + CO2 + CoA  (cytosol)
   Genes: ELOVL5 or ELOVL1 or ELOVL4 or ELOVL3 or ELOVL7 or ELOVL6 or ELOVL2
   Evidence: PMID 10970790, 10970790

18. MAR02417, EC 1.1.1.330
   3-oxo-docosa-cis,cis,cis-10,13,16-trienoyl-CoA + H+ + NADPH → 3(S)-hydroxy-10,13,16-all-cis-docosatrienoyl-CoA + NADP+  (cytosol)
   Genes: HSD17B12
   Evidence: PMID 10970790, 10970790

19. MAR02419, EC 4.2.1.134
   3(S)-hydroxy-10,13,16-all-cis-docosatrienoyl-CoA → H2O + trans,cis,cis,cis-2,10,13,16-docosatetraenoyl-CoA  (cytosol)
   Genes: HACD3 or HIGD2A or HACD1 or HACD4 or HACD2
   Evidence: PMID 10970790, 10970790

20. MAR02421, EC 1.3.1.93
   H+ + NADPH + trans,cis,cis,cis-2,10,13,16-docosatetraenoyl-CoA → 10,13,16-docosatrienoyl-CoA + NADP+  (cytosol)
   Genes: TECR or TECRL
   Evidence: PMID 10970790, 10970790

21. MAR02408, EC 1.3.3.6
   (6Z,9Z,12Z,15Z,18Z)-tetracosapentaenoyl-CoA + O2 → H2O2 + trans-2-all-cis-6,9,12,15,18-tetracosahexaenoyl-CoA  (peroxisome)
   Genes: ACOX3 or ACOX1
   Evidence: PMID 11734209, 11734209

22. MAR02409, EC 4.2.1.17
   H2O + trans-2-all-cis-6,9,12,15,18-tetracosahexaenoyl-CoA → 3(S)-hydroxy-tetracosa-6,9,12,15,18-all-cis-pentaenoyl-CoA  (peroxisome)
   Genes: HADHA and EHHADH and ECI1 and ECI2
   Evidence: PMID 11734209, 11734209

23. MAR02410, EC 1.1.1.35, 1.1.1.211
   3(S)-hydroxy-tetracosa-6,9,12,15,18-all-cis-pentaenoyl-CoA + NAD+ → 3-oxo-all-cis-6,9,12,15,18-tetracosapentaenoyl-CoA + H+ + NADH  (peroxisome)
   Genes: ACAA1 and EHHADH and HSD17B4
   Evidence: PMID 11734209, 11734209

24. MAR02411, EC 2.3.1.16
   3-oxo-all-cis-6,9,12,15,18-tetracosapentaenoyl-CoA + CoA → (4Z,7Z,10Z,13Z,16Z)-docosapentaenoyl-CoA + acetyl-CoA  (peroxisome)
   Genes: ACAA1 and MYO5B
   Evidence: PMID 11734209, 11734209

25. MAR02423, EC 2.3.1.199
   H+ + linoleoyl-CoA + malonyl-CoA → 3-oxoeicosa-cis,cis-11,14-dienoyl-CoA + CO2 + CoA  (cytosol)
   Genes: ELOVL5 or ELOVL1 or ELOVL4 or ELOVL3 or ELOVL7 or ELOVL6 or ELOVL2
   Evidence: PMID 10970790, 10970790

26. MAR02426, EC 1.1.1.330
   3-oxoeicosa-cis,cis-11,14-dienoyl-CoA + H+ + NADPH → (3S)-hydroxy-eicosa-cis,cis-11,14-dienoyl-CoA + NADP+  (cytosol)
   Genes: HSD17B12
   Evidence: PMID 10970790, 10970790

27. MAR02428, EC 4.2.1.134
   (3S)-hydroxy-eicosa-cis,cis-11,14-dienoyl-CoA → H2O + trans,cis,cis-2,11,14-eicosatrienoyl-CoA  (cytosol)
   Genes: HACD3 or HIGD2A or HACD1 or HACD4 or HACD2
   Evidence: PMID 10970790, 10970790

28. MAR02430, EC 1.3.1.93
   H+ + NADPH + trans,cis,cis-2,11,14-eicosatrienoyl-CoA → (11Z,14Z)-eicosadienoyl-CoA + NADP+  (cytosol)
   Genes: TECR or TECRL
   Evidence: PMID 10970790, 10970790

29. MAR02433, EC 2.3.1.199
   (11Z,14Z)-eicosadienoyl-CoA + H+ + malonyl-CoA → 3-oxodocasa-cis,cis-13,16-dienoyl-CoA + CO2 + CoA  (cytosol)
   Genes: ELOVL5 or ELOVL1 or ELOVL4 or ELOVL3 or ELOVL7 or ELOVL6 or ELOVL2
   Evidence: PMID 10970790, 10970790

30. MAR02434, EC 1.1.1.330
   3-oxodocasa-cis,cis-13,16-dienoyl-CoA + H+ + NADPH → (3S)-hydroxy-docasa-cis,cis-13,16-dienoyl-CoA + NADP+  (cytosol)
   Genes: HSD17B12
   Evidence: PMID 10970790, 10970790

31. MAR02435, EC 4.2.1.134
   (3S)-hydroxy-docasa-cis,cis-13,16-dienoyl-CoA → H2O + trans,cis,cis-2,13,16-docasatrienoyl-CoA  (cytosol)
   Genes: HACD3 or HIGD2A or HACD1 or HACD4 or HACD2
   Evidence: PMID 10970790, 10970790

32. MAR02436, EC 1.3.1.93
   H+ + NADPH + trans,cis,cis-2,13,16-docasatrienoyl-CoA → (13Z,16Z)-docosadienoyl-CoA + NADP+  (cytosol)
   Genes: TECR or TECRL
   Evidence: PMID 10970790, 10970790

33. MAR03452, EC 1.3.8.7, 1.3.8.8, 1.3.8.9, 1.3.99.-
   FAD + gamma-linolenoyl-CoA → (2E,6Z,9Z,12Z)-octadecatetraenoyl-CoA + FADH2  (mitochondria)
   Genes: ACADVL or ACADL or ACADM or ACAD9
   Evidence: PMID 10407780, 7775433

34. MAR03453, EC 4.2.1.17
   (2E,6Z,9Z,12Z)-octadecatetraenoyl-CoA + H2O → 3(S)-hydroxy-(6Z,9Z,12Z)-octadecatrienoyl-CoA  (mitochondria)
   Genes: HADHA and EHHADH and ECHS1
   Evidence: PMID 10407780, 7775433

35. MAR03454, EC 1.1.1.35, 1.1.1.211
   3(S)-hydroxy-(6Z,9Z,12Z)-octadecatrienoyl-CoA + NAD+ ⇌ 3-oxo-(6Z,9Z,12Z)-octadecatrienoyl-CoA + H+ + NADH  (mitochondria)
   Genes: HSD17B10 and HADHA and HADH
   Evidence: PMID 10407780, 7775433

36. MAR03455, EC 2.3.1.16, 1.1.1.211
   (4Z,7Z,10Z)-hexadecatrienoyl-CoA + acetyl-CoA ⇌ 3-oxo-(6Z,9Z,12Z)-octadecatrienoyl-CoA + CoA  (mitochondria)
   Genes: HADHA and HADHB and ACAA2
   Evidence: PMID 10407780, 7775433

37. MAR03456, EC 1.3.8.7, 1.3.8.8, 1.3.8.9, 1.3.99.-
   (4Z,7Z,10Z)-hexadecatrienoyl-CoA + O2 → (2E,4Z,7Z,10Z)-hexadecatetraenoyl-CoA + H2O2  (mitochondria)
   Genes: ACADVL or ACADL or ACADM or ACAD9
   Evidence: PMID 10407780, 7775433

38. MAR03457, EC 1.3.1.34
   (2E,4Z,7Z,10Z)-hexadecatetraenoyl-CoA + H+ + NADPH ⇌ (3Z,7Z,10Z)-hexadecatrienoyl-CoA + NADP+  (mitochondria)
   Genes: DECR1 or DECR2
   Evidence: PMID 10407780, 7775433

39. MAR03458, EC 5.3.3.8
   (3Z,7Z,10Z)-hexadecatrienoyl-CoA → trans,cis,cis-2,7,10-hexadecatrienoyl-CoA  (mitochondria)
   Genes: ECI1 or ECI2
   Evidence: PMID 10407780, 7775433